One subsystem of Brevundimonas-naejangsanensis (paromita98/RECONSTRUCTION-OF-GENOME-SCALE-METABOLIC-MODEL), a genome-scale metabolic model of Brevundimonas naejangsanensis: 19 reactions and 1 gene.

1. sn-Glycero-3-phosphocholine glycerophosphohydrolase, EC 3.1.4.2
   H2O + Glycerophosphocholine => H+ + Glycerol-3-phosphate + Choline  (cytosol)
   Genes: NZ_CP032707_1_1884604_1886403

2. sn-Glycero-3-phosphoethanolamine glycerophosphohydrolase, EC 3.1.4.2
   H2O + Glycerophosphoethanolamine => H+ + Glycerol-3-phosphate + Aminoethanol  (cytosol)
   Genes: NZ_CP032707_1_1884604_1886403

3. Acyl-CoA:2-acyl-sn-glycerol-3-phosphate O-acyltransferase, EC 2.3.1.51
   Acyl-CoA + 2-Acyl-sn-glycerol 3-phosphate => H+ + CoA + 1,2-diacyl-sn-glycerol 3-phosphate  (cytosol)

4. 1-tetradecanoyl-sn-glycerol 3-phosphate O-acyltransferase (n-C12:0), EC 2.3.1.51
   H+ + Dodecanoyl-ACP + 1-dodecanoyl-sn-glycerol 3-phosphate => ACP + 1,2-didodecanoyl-sn-glycerol 3-phosphate  (cytosol)

5. 1-tetradecanoyl-sn-glycerol 3-phosphate O-acyltransferase (n-C14:0), EC 2.3.1.51
   H+ + Myristoyl-ACP + 1-tetradecanoyl-sn-glycerol 3-phosphate <=> ACP + 1,2-ditetradecanoyl-sn-glycerol 3-phosphate  (cytosol)

6. 1-tetradec-7-enoyl-sn-glycerol 3-phosphate O-acyltransferase (n-C14:1), EC 2.3.1.51
   Tetradecenoyl-ACP + 1-tetradec-7-enoyl-sn-glycerol 3-phosphate => ACP + 1,2-ditetradec-7-enoyl-sn-glycerol 3-phosphate  (cytosol)

7. 1-hexadecanoyl-sn-glycerol 3-phosphate O-acyltransferase (n-C16:0), EC 2.3.1.51
   Palmitoyl-ACP + 1-hexadecanoyl-sn-glycerol 3-phosphate => ACP + 1,2-dihexadecanoyl-sn-glycerol 3-phosphate  (cytosol)

8. 1-hexadec-7-enoyl-sn-glycerol 3-phosphate O-acyltransferase (n-C16:1), EC 2.3.1.51
   Hexadecenoyl-ACP + 1-hexadec-9-enoyl-sn-glycerol 3-phosphate => ACP + 1,2-dihexadec-9-enoyl-sn-glycerol 3-phosphate  (cytosol)

9. 1-octadecanoyl-sn-glycerol 3-phosphate O-acyltransferase (n-C18:0), EC 2.3.1.51
   H+ + Octadecanoyl-ACP + 1-octadecanoyl-sn-glycerol 3-phosphate => ACP + 1,2-dioctadecanoyl-sn-glycerol 3-phosphate  (cytosol)

10. 1-octadec-7-enoyl-sn-glycerol 3-phosphate O-acyltransferase (n-C18:1), EC 2.3.1.51
   Octadecenoyl-ACP + 1-octadec-11-enoyl-sn-glycerol 3-phosphate => ACP + 1,2-dioctadec-11-enoyl-sn-glycerol 3-phosphate  (cytosol)

11. palmitoyl-1-acylglycerol-3-phosphate O-acyltransferase, EC 2.3.1.51
   Palmitoyl-CoA + 1-hexadecanoyl-sn-glycerol 3-phosphate => CoA + 1,2-dihexadecanoyl-sn-glycerol 3-phosphate  (cytosol)

12. myristoyl-1-acylglycerol-3-phosphate O-acyltransferase, EC 2.3.1.51
   H+ + Myristoyl-CoA + 1-tetradecanoyl-sn-glycerol 3-phosphate => CoA + 1,2-ditetradecanoyl-sn-glycerol 3-phosphate  (cytosol)

13. stearoyl-1-acylglycerol-3-phosphate O-acyltransferase, EC 2.3.1.51
   H+ + strcoa + 1-octadecanoyl-sn-glycerol 3-phosphate => CoA + 1,2-dioctadecanoyl-sn-glycerol 3-phosphate  (cytosol)

14. isoheptadecanoyl-1-acylglycerol-3-phosphate O-acyltransferase, EC 2.3.1.51
   fa11coa + 1-isoheptadecanoyl-sn-glycerol 3-phosphate => H+ + CoA + 1,2-diisoheptadecanoyl-sn-glycerol 3-phosphate  (cytosol)

15. anteisoheptadecanoyl-1-acylglycerol-3-phosphate O-acyltransferase, EC 2.3.1.51
   fa12coa + 1-anteisoheptadecanoyl-sn-glycerol 3-phosphate => H+ + CoA + 1,2-dianteisoheptadecanoyl-sn-glycerol 3-phosphate  (cytosol)

16. isotetradecanoyl-1-acylglycerol-3-phosphate O-acyltransferase, EC 2.3.1.51
   fa1coa + 1-isotetradecanoyl-sn-glycerol 3-phosphate => H+ + CoA + 1,2-diisotetradecanoyl-sn-glycerol 3-phosphate  (cytosol)

17. isopentadecanoyl-1-acylglycerol-3-phosphate O-acyltransferase, EC 2.3.1.51
   fa3coa + 1-isopentadecanoyl-sn-glycerol 3-phosphate => H+ + CoA + 1,2-diisopentadecanoyl-sn-glycerol 3-phosphate  (cytosol)

18. anteisopentadecanoyl-1-acylglycerol-3-phosphate O-acyltransferase, EC 2.3.1.51
   fa4coa + 1-anteisopentadecanoyl-sn-glycerol 3-phosphate => H+ + CoA + 1,2-dianteisopentadecanoyl-sn-glycerol 3-phosphate  (cytosol)

19. isohexadecanoyl-1-acylglycerol-3-phosphate O-acyltransferase, EC 2.3.1.51
   fa6coa + 1-isohexadecanoyl-sn-glycerol 3-phosphate => H+ + CoA + 1,2-diisohexadecanoyl-sn-glycerol 3-phosphate  (cytosol)

Subsystem: anandamide biosynthesis I